One subsystem of bin_013 (David-Lee86/min-com-choc), a genome-scale metabolic model of an organism or community that the file does not name: 4 reactions and 3 genes.

- NADH + H2O → (S)-NADHX in the cytosol. RXN-12753, no gene assigned.
- (S)-NADHX + ADP → H+ + NADH + AMP + phosphate in the cytosol. (6S)-6beta-hydroxy-1,4,5,6-tetrahydronicotinamide-adenine-dinucleotide hydro-lyase (ADP-hydrolysing; NADH-forming), encoded by (bin_013_contig26_47662_48768_-) or (bin_013_contig26_47262_47636_-).
- NADH + H2O → (R)-NADHX in the cytosol. RXN-12754, no gene assigned.
- (R)-NADHX → (S)-NADHX in the cytosol. (6R)-6beta-hydroxy-1,4,5,6-tetrahydronicotinamide-adenine-dinucleotide 6-epimerase, encoded by (bin_013_contig18_96019_98391_-) or (bin_013_contig26_47262_47636_-) or (bin_013_contig26_47662_48768_-).

Subsystem: NADH repair (prokaryotes)